Reactions with no subsystem in Treponema denticola ATCC 35404
Subsystem of AGORA2 Treponema denticola ATCC 35404, a genome-scale metabolic model of Treponema denticola ATCC 35404, version 2.01. It holds 4 reactions.

1. NADH dehydrogenase (ubiquinone-8 & 3.5 protons), periplasmatic
   4.5 proton [cytosol] + Nicotinamide adenine dinucleotide - reduced [cytosol] + Ubiquinone-8 [cytosol] → 3.5 proton [periplasm] + Nicotinamide adenine dinucleotide [cytosol] + Ubiquinol-8 [cytosol]

2. NADH dehydrogenase (menaquinone-8 & 2 protons), periplasmatic
   3 proton [cytosol] + Menaquinone 8 [cytosol] + Nicotinamide adenine dinucleotide - reduced [cytosol] → 2 proton [periplasm] + Menaquinol 8 [cytosol] + Nicotinamide adenine dinucleotide [cytosol]

3. NADH dehydrogenase (demethylmenaquinone-8 & 2.8 protons), periplasmatic
   2-Demethylmenaquinone 8 [cytosol] + 3.8 proton [cytosol] + Nicotinamide adenine dinucleotide - reduced [cytosol] → 2-Demethylmenaquinol 8 [cytosol] + 2.8 proton [periplasm] + Nicotinamide adenine dinucleotide [cytosol]

4. bio1
   0.0030965 10-Formyltetrahydrofolate + 0.0030965 2-Demethylmenaquinone 8 + 0.0030965 5-Methyltetrahydrofolate + 0.0030965 acyl carrier protein + 0.025011 Peptidoglycan polymer (n subunits) + 0.0030965 Adenosylcobalamin + 0.42793 L-alanine + 0.0030965 S-Adenosyl-L-methionine + 0.2467 L-arginine + 0.20083 L-asparagine + 0.20083 L-aspartate + 40.1102 ATP + 0.0030965 calcium(2+) + 0.0030965 Chloride + 0.010648 cardiolipin (tetraoctadecanoyl, n-C18:0) + 0.010648 cardiolipin (14-methyl-hexadecanoyl, anteiso-C17) + 0.010648 cardiolipin (15-methyl-hexadecanoyl, iso-C17) + 0.0030965 Coenzyme A + 0.0030965 Co2+ + 0.025011 core oligosaccharide lipid A + 0.084104 CTP + 0.0030965 Cu2+ + 0.076147 L-cysteine + 0.01974 dATP + 0.012305 dCTP + 0.012305 dGTP + DNA replication + 0.02504 dTDP-L-rhamnose + 0.01974 dTTP + 0.0030965 Flavin adenine dinucleotide oxidized + 0.0030965 Fe2+ + 0.0030965 Fe3+ + 0.21909 L-glutamine + 0.21909 L-glutamate + 0.50987 Glycine + 0.0030965 Reduced glutathione + 0.13541 GTP + 35.5403 Water + 0.079264 L-histidine + 0.2418 L-isoleucine + 0.0030965 potassium + 0.02504 KDO(2)-lipid IV(A) with laurate + 0.37539 L-leucine + 0.28544 L-lysine + 0.1278 L-methionine + 0.0030965 magnesium + 0.0030965 Mn2+ + 0.0030965 Menaquinone 8 + 0.0030965 Nicotinamide adenine dinucleotide + 0.0030965 Nicotinamide adenine dinucleotide phosphate + 0.010648 phosphatidylethanolamine (dioctadecanoyl, n-C18:0) + 0.010648 Phosphatidylethanolamine (14-methyl-hexadecanoyl, anteiso-C17) + 0.010648 Phosphatidylethanolamine (15-methyl-hexadecanoyl, iso-C17) + 0.010648 Phosphatidylglycerol (dioctadecanoyl, n-C18:0) + 0.010648 Phosphatidylglycerol (14-methyl-hexadecanoyl, anteiso-C17) + 0.010648 Phosphatidylglycerol (15-methyl-hexadecanoyl, iso-C17) + 0.15452 L-phenylalanine + 0.0030965 Protoheme + 0.18435 L-proline + Protein biosynthesis + 0.0030965 Putrescine + 0.0030965 Pyridoxal 5-phosphate + 0.0030965 Ubiquinone-8 + 0.0030965 Riboflavin + RNA transcription + 0.17946 L-serine + 0.0030965 Siroheme + 0.0030965 sulfate + 0.0030965 Spermidine + 0.0030965 5,6,7,8-Tetrahydrofolate + 0.0030965 Thiamine diphosphate + 0.21107 L-threonine + 0.047202 L-tryptophan + 0.12068 L-tyrosine + 0.025011 Undecaprenyl diphosphate + 0.090832 UTP + 0.35223 L-valine + 0.0030965 Zinc → 0.025011 Peptidoglycan polymer (n-1 subunits) + 40 ADP + 0.0030965 apoprotein + Produced biomass + 0.0030965 Cobinamide + 0.0030965 5,6-Dimethylbenzimidazole + 40 proton + 39.9969 hydrogenphosphate + 0.48461 Diphosphate  (cytosol)